Path2Models BMID000000141077: Tyrosine metabolism
Organism: Helicobacter bizzozeronii (strain CIII-1)
5 reactions and 2 genes.
The model assigns no subsystems; reactions are grouped by the KEGG pathway of their KEGG reaction, so a group may be only a fragment of its pathway. Arrows are two-way because the pipeline did not curate directions.

reaction | equation | compartment | EC | gene rule | PMID
Succinate-semialdehyde:NAD+ oxidoreductase | 2 H(+) + NADH(2-) + succinate(2-) <-> 4-oxobutanoate + H2O + NAD(+) | intracellular | 1.2.1.16, 1.2.1.24 | HBZC1_12330 | -
Succinate-semialdehyde:NADP+ oxidoreductase | 2 H(+) + succinate(2-) + NADPH <-> 4-oxobutanoate + H2O + NADP(+) | intracellular | 1.2.1.16, 1.2.1.79 | HBZC1_12330 | -
L-tyrosine:2-oxoglutarate aminotransferase | 2-oxoglutarate + L-tyrosine zwitterion <-> 3-(4-hydroxyphenyl)pyruvate + L-glutamate | intracellular | 2.6.1.1, 2.6.1.5, 2.6.1.57, 2.6.1.9 | HBZC1_01580 | -
L-Tyrosine:oxygen oxidoreductase (deaminating) | H(+) + H2O + dioxygen + L-tyrosine zwitterion <-> H(+) + NH4(+) + 3-(4-hydroxyphenyl)pyruvate + hydrogen peroxide | intracellular | 1.4.3.2 | HBZC1_01580 | -
L-tyrosine:pyruvate aminotransferase | pyruvate + L-tyrosine zwitterion <-> 3-(4-hydroxyphenyl)pyruvate + L-alanine zwitterion | intracellular | 2.6.1.58 | HBZC1_01580 | -